One subsystem of bsubtilis (hollowjellyfish0405/GEM-Analysis-gapseq-AlphaGEM-Zebrafish), a genome-scale metabolic model of an organism or community that the file does not name: 4 reactions and 3 genes.

1. beta-alanine:2-oxoglutarate aminotransferase, EC 2.6.1.19
   2-Oxoglutarate + beta-Alanine <=> L-Glutamate + 3-Oxopropanoate  (cytosol)
   Genes: sp_P33189_P33189 or sp_P94427_P94427

2. 3-Oxopropanoate:NAD+ oxidoreductase (decarboxylating, CoA-acetylating), EC 1.2.1.18
   NAD + CoA + 3-Oxopropanoate => CO2 + NADH + Acetyl-CoA  (cytosol)
   Genes: sp_P42412_P42412

3. 3-Oxopropanoate:NADP+ oxidoreductase (decarboxylating, CoA-acetylating), EC 1.2.1.18
   NADP + CoA + 3-Oxopropanoate => CO2 + NADPH + Acetyl-CoA  (cytosol)
   Genes: sp_P42412_P42412

4. 3-oxopropanoate:NADP+ oxidoreductase (CoA-malonylating), EC 1.2.1.18
   NADP + CoA + 3-Oxopropanoate <=> H+ + NADPH + Malonyl-CoA  (cytosol)
   Genes: sp_P42412_P42412

Genes: sp_P42412_P42412, sp_P33189_P33189, sp_P94427_P94427

Subsystem: beta-alanine degradation I